Propanoate metabolism in an organism or community that the file does not name
Subsystem of model_acido_gf2 (baliga-lab/3H11_R12_SynCom), a genome-scale metabolic model of an organism or community that the file does not name. It holds 6 reactions and 6 genes.
The model file names no subsystems; reactions are grouped by the subsystem or pathway that their identifiers have in BiGG, VMH, KEGG or MetaCyc, so a group may be only a fragment of its pathway.

1. Propionyladenylate:CoA propionyltransferase, EC 6.2.1.1, 6.2.1.17
   CoA + Propionyladenylate => AMP + H+ + Propionyl-CoA  (cytosol)
   Genes: GW101-3H11_contig_1_3305

2. propanoyl-CoA:oxaloacetate C-propanoyltransferase (thioester-hydrolysing, 1-carboxyethyl-forming), EC 2.3.3.5, 4.1.3.31
   H2O + Oxaloacetate + Propionyl-CoA => CoA + H+ + 2-Methylcitrate  (cytosol)
   Genes: GW101-3H11_contig_1_2480

3. Propanoate:CoA ligase (ADP-forming), EC 6.2.1.13
   ATP + CoA + Propionate => ADP + Phosphate + Propionyl-CoA  (cytosol)
   Genes: GW101-3H11_contig_1_2595 or GW101-3H11_contig_1_2595

4. (2S,3R)-3-Hydroxybutane-1,2,3-tricarboxylate hydro-lyase, EC 4.2.1.99
   Methylisocitrate <=> H2O + cis-2-Methylaconitate  (cytosol)
   Genes: GW101-3H11_contig_1_1753

5. aldose reductase (methylglyoxal), EC 1.1.1.-
   NADPH + H+ + 2-Oxopropanal <=> NADP + Acetol  (cytosol)
   Genes: GW101-3H11_contig_1_543

6. Propane-1,3-diol:NAD+ 1-oxidoreductase, EC 1.1.1.1, 1.1.1.202
   NADH + H+ + Propanal <=> NAD + Optal  (cytosol)
   Genes: GW101-3H11_contig_1_2302

Genes: GW101-3H11_contig_1_2480, GW101-3H11_contig_1_3305, GW101-3H11_contig_1_2595, GW101-3H11_contig_1_1753, GW101-3H11_contig_1_543, GW101-3H11_contig_1_2302